One subsystem of Path2Models BMID000000142347, a genome-scale metabolic model of Aequorivita sublithincola (strain DSM 14238 / LMG 21431 / ACAM 643 / 9-3): 1 reaction and 3 genes.
The model assigns no subsystems; reactions are grouped by the KEGG pathway of their KEGG reaction, so a group may be only a fragment of its pathway. Arrows are two-way because the pipeline did not curate directions.

reaction | equation | compartment | EC | gene rule | PMID
dTDPglucose 4,6-hydro-lyase | H2O + dTDP-4-dehydro-6-deoxy-alpha-D-glucose ⇌ dTDP-alpha-D-glucose | intracellular | 4.2.1.46 | Aeqsu_1194 or Aeqsu_2928 or Aeqsu_2933 | -

Subsystem: Biosynthesis of vancomycin group antibiotics